Cardiolipin Biosynthesis CL(18:2(9Z,12Z)/20:4(5Z,8Z,11Z,14Z)/18:4(6Z,9Z,12Z,15Z)/20:3(11Z,14Z,17Z)) (SMP0218212)

Organism: Homo sapiens
Category: Metabolite Pathway / Metabolic

Summary
Cardiolipin (CL) is an important component of the inner mitochondrial membrane where it constitutes about 20% of the total lipid composition. It is essential for the optimal function of numerous enzymes that are involved in mitochondrial energy metabolism (Wikipedia). Cardiolipin biosynthesis occurs mainly in the mitochondria, but there also exists an alternative synthesis route for CDP-diacylglycerol that takes place in the endoplasmic reticulum. This second route may supplement this pathway. All membrane-localized enzymes are coloured dark green in the image. First, dihydroxyacetone phosphate (or glycerone phosphate) from glycolysis is used by the cytosolic enzyme glycerol-3-phosphate dehydrogenase [NAD(+)] to synthesize sn-glycerol 3-phosphate. Second, the mitochondrial outer membrane enzyme glycerol-3-phosphate acyltransferase esterifies an acyl-group to the sn-1 position of sn-glycerol 3-phosphate to form 1-acyl-sn-glycerol 3-phosphate (lysophosphatidic acid or LPA). Third, the enzyme 1-acyl-sn-glycerol-3-phosphate acyltransferase converts LPA into phosphatidic acid (PA or 1,2-diacyl-sn-glycerol 3-phosphate) by esterifying an acyl-group to the sn-2 position of the glycerol backbone. PA is then transferred to the inner mitochondrial membrane to continue cardiolipin synthesis. Fourth, magnesium-dependent phosphatidate cytidylyltransferase catalyzes the conversion of PA into CDP-diacylglycerol. Fifth, CDP-diacylglycerol--glycerol-3-phosphate 3-phosphatidyltransferase synthesizes phosphatidylglycerophosphate (PGP). Sixth, phosphatidylglycerophosphatase and protein-tyrosine phosphatase dephosphorylates PGP to form phosphatidylglycerol (PG). Last, cardiolipin synthase catalyzes the synthesis of cardiolipin by transferring a phosphatidyl group from a second CDP-diacylglycerol to PG. It requires a divalent metal cation cofactor.

References
PMID 16678169, PMID 21173190, PMID 22409430, PMID 18238778, PMID 16460752, PMID 24549054, PMID 7772607, PMID 14702039, PMID 17974005